One subsystem of Path2Models BMID000000142381, a genome-scale metabolic model of Rhizobium tropici CIAT 899: 15 reactions and 35 genes.
The model assigns no subsystems; reactions are grouped by the KEGG pathway of their KEGG reaction, so a group may be only a fragment of its pathway. Arrows are two-way because the pipeline did not curate directions.

1. D-glucose-6-phosphate:NADP+ 1-oxidoreductase, EC 1.1.1.49
   H(+) + 6-O-phosphono-D-glucono-1,5-lactone + NADPH <-> NADP(+) + beta-D-glucose 6-phosphate(2-)  (intracellular)
   Genes: RTCIAT899_CH03525 or RTCIAT899_CH05150

2. 6-phospho-D-gluconate:NADP+ 2-oxidoreductase (decarboxylating), EC 1.1.1.-, 1.1.1.44
   CO(2) + D-ribulose 5-phosphate(2-) + NADPH <-> 6-phosphonatooxy-D-gluconate + NADP(+)  (intracellular)
   Genes: RTCIAT899_CH09230 or RTCIAT899_CH10085

3. Isocitrate:NADP+ oxidoreductase (decarboxylating), EC 1.1.1.42
   CO(2) + 2-oxoglutarate + NADPH <-> NADP(+) + isocitrate(3-)  (intracellular)
   Genes: RTCIAT899_CH09915

4. glutathione:NADP+ oxidoreductase, EC 1.6.4.2, 1.8.1.7
   H(+) + glutathione disulfide(2-) + NADPH <-> NADP(+) + 2 glutathione  (intracellular)
   Genes: RTCIAT899_CH10170

5. glutathione:hydrogen-peroxide oxidoreductase, EC 1.11.1.9
   hydrogen peroxide + 2 glutathione <-> glutathione disulfide(2-) + 2 H2O  (intracellular)
   Genes: RTCIAT899_PC02940

6. gamma-L-glutamyl-L-cysteine:glycine ligase (ADP-forming), EC 6.3.2.3
   H(+) + glutathione + ADP + phosphate <-> glycine + ATP + L-gamma-glutamyl-L-cysteinate(1-)  (intracellular)
   Genes: RTCIAT899_CH01990

7. L-glutamate:L-cysteine gamma-ligase (ADP-forming), EC 6.3.2.2
   H(+) + L-gamma-glutamyl-L-cysteinate(1-) + ADP + phosphate <-> ATP + L-cysteine zwitterion + L-glutamate  (intracellular)
   Genes: RTCIAT899_CH03800

8. L-cysteinylglycine dipeptidase, EC 3.4.11.1, 3.4.11.2, 3.4.11.23, 3.4.13.-, 3.4.13.18, 3.4.13.3
   H2O + L-cysteinylglycine <-> glycine + L-cysteine zwitterion  (intracellular)
   Genes: RTCIAT899_CH05505 or RTCIAT899_CH01380 or RTCIAT899_CH06190

9. R04951, EC 3.4.11.1, 3.4.11.2, 3.4.11.23, 3.4.13.-
   H2O + R-S-Cysteinylglycine <-> S-alkyl-L-cysteine + glycine  (intracellular)
   Genes: RTCIAT899_CH05505 or RTCIAT899_CH01380 or RTCIAT899_CH06190

10. (5-Glutamyl)-peptide:amino-acid 5-glutamyltransferase, EC 2.3.2.2
   H2O + R-S-Glutathione <-> H(+) + R-S-Cysteinylglycine + L-glutamate  (intracellular)
   Genes: RTCIAT899_CH14345 or RTCIAT899_PC01265 or RTCIAT899_PC01410 or RTCIAT899_PC03070 or RTCIAT899_PC06525

11. glutathione gamma-glutamylaminopeptidase, EC 2.3.2.2, 3.4.11.4, 3.4.19.13
   H2O + glutathione <-> L-cysteinylglycine + L-glutamate  (intracellular)
   Genes: RTCIAT899_CH14345 or RTCIAT899_PC01265 or RTCIAT899_PC01410 or RTCIAT899_PC03070 or RTCIAT899_PC06525

12. glutathione:L-amino-acid 5-glutamyltransferase, EC 2.3.2.2
   H(+) + an L-amino acid + glutathione <-> 5-L-glutamyl amino acid + L-cysteinylglycine  (intracellular)
   Genes: RTCIAT899_CH14345 or RTCIAT899_PC01265 or RTCIAT899_PC01410 or RTCIAT899_PC03070 or RTCIAT899_PC06525

13. 5-oxo-L-proline amidohydrolase (ATP-hydrolysing), EC 3.5.2.9
   2 H2O + ATP + 5-oxo-L-prolinate <-> H(+) + ADP + L-glutamate + phosphate  (intracellular)
   Genes: RTCIAT899_PC07330

14. RX:glutathione R-transferase, EC 2.5.1.18
   hexyl group + R-S-Glutathione <-> glutathione + RX  (intracellular)
   Genes: RTCIAT899_CH01925 or RTCIAT899_CH03945 or RTCIAT899_CH05010 or RTCIAT899_CH05030 or RTCIAT899_CH05170 or RTCIAT899_CH06305 or RTCIAT899_CH09920 or RTCIAT899_CH10300 or RTCIAT899_CH11165 or RTCIAT899_CH16235 or RTCIAT899_CH16980 or RTCIAT899_CH18030 or RTCIAT899_PC00085 or RTCIAT899_PC01350 or RTCIAT899_PC04125

15. L-ornithine carboxy-lyase (putrescine-forming), EC 4.1.1.17
   H(+) + L-ornithinium(1+) <-> putrescine + CO(2)  (intracellular)
   Genes: RTCIAT899_CH15460 or RTCIAT899_PC09200

Subsystem: Glutathione metabolism